One carbon pool by folate in Corynebacterium diphtheriae NCTC 13129
Subsystem of 257309.4 (emmamglass/PATHGENN), a genome-scale metabolic model of Corynebacterium diphtheriae NCTC 13129. It holds 15 reactions and 13 genes.
The model file names no subsystems; reactions are grouped by the subsystem or pathway that their identifiers have in BiGG, VMH, KEGG or MetaCyc, so a group may be only a fragment of its pathway.
Identifiers like cdh:CDB402_0746 are KEGG genes, often of other species, which seem to stand in for this genome's matching genes.

1. 5-Formyltetrahydrofolate Cyclo-Ligase, EC 6.3.3.2
   5-Formyltetrahydrofolate + ATP → Phosphate + 5-10-Methenyltetrahydrofolate + ADP  (cytosol)
   Genes: cdh:CDB402_0746 or thep:DYI95_002260

2. N2-Formyl-N1-(5-phospho-D-ribosyl)glycinamide formyltransferase, EC 2.1.2.2
   N-Formyl-GAR + 2 H+ + Tetrahydrofolate ⇌ H2O + 5-10-Methenyltetrahydrofolate + GAR  (cytosol)
   Genes: cdi:DIP0838 or cdi:DIP2057

3. Methenyltetrahydrofolate Cyclohydrolase, EC 3.5.4.9
   H+ + 10-Formyltetrahydrofolate ⇌ H2O + 5-10-Methenyltetrahydrofolate  (cytosol)
   Genes: cdi:DIP0620

4. Methylenetetrahydrofolate Dehydrogenase (Nadp+), EC 1.5.1.5
   NADPH + 5-10-Methenyltetrahydrofolate ⇌ NADP + 5-10-Methylenetetrahydrofolate  (cytosol)
   Genes: cdi:DIP0620

5. 5-Methyltetrahydrofolate:Nad+ Oxidoreductase, EC 1.5.1.20
   NADH + H+ + 5-10-Methylenetetrahydrofolate ⇌ NAD + 5-Methyltetrahydrofolate  (cytosol)
   Genes: cdi:DIP1611

6. 5,10-methylenetetrahydrofolate reductase (FADH)-(NADP), EC 1.5.1.20
   NADPH + H+ + 5-10-Methylenetetrahydrofolate ⇌ NADP + 5-Methyltetrahydrofolate  (cytosol)
   Genes: cdi:DIP1611

7. RXN-6321, EC 2.1.2.10
   H+ + 5-Formyltetrahydrofolate → H2O + 5-10-Methenyltetrahydrofolate  (cytosol)
   Genes: age:AA314_08926

8. 10-Formyltetrahydrofolate:L-methionyl-tRNA N-formyltransferase, EC 2.1.2.9
   10-Formyltetrahydrofolate + L-Methionyl-tRNA ⇌ Tetrahydrofolate + N-Formylmethionyl-tRNA + H+  (cytosol)
   Genes: cdi:DIP1322 or tmr:Tmar_0918 or thef:E1B22_08265

9. 5,6,7,8-Tetrahydrofolate:Nadp+ Oxidoreductase, EC 1.5.1.3
   Folate + 2 NADPH + 2 H+ ⇌ 2 NADP + Tetrahydrofolate  (cytosol)
   Genes: cdi:DIP0824

10. 5,6,7,8-tetrahydrofolate:NADP+ oxidoreductase, EC 1.5.1.3
   NADP + Tetrahydrofolate ⇌ NADPH + H+ + Dihydrofolate  (cytosol)
   Genes: cdi:DIP0824

11. Dihydrofolate:NAD+ oxidoreductase, EC 1.5.1.3
   Dihydrofolate + NAD ⇌ NADH + H+ + Folate  (cytosol)
   Genes: cdi:DIP0824

12. 5,6,7,8-Tetrahydrofolate:NAD+ oxidoreductase, EC 1.5.1.3
   2 NAD + Tetrahydrofolate ⇌ 2 NADH + 2 H+ + Folate  (cytosol)
   Genes: cdi:DIP0824

13. Dihydrofolate:NADP+ oxidoreductase, EC 1.5.1.3
   NADP + Dihydrofolate ⇌ NADPH + H+ + Folate  (cytosol)
   Genes: cdi:DIP0824

14. 5,6,7,8-Tetrahydrofolate:NAD+ oxidoreductase, EC 1.5.1.3
   NADH + H+ + Dihydrofolate ⇌ NAD + Tetrahydrofolate  (cytosol)
   Genes: cdi:DIP0824

15. Formate--Tetrahydrofolate Ligase, EC 6.3.4.3
   ATP + Formate + Tetrahydrofolate ⇌ ADP + Phosphate + 10-Formyltetrahydrofolate  (cytosol)
   Genes: asac:ATHSA_0965 or cdi:DIP1253

Genes: cdh:CDB402_0746, thep:DYI95_002260, cdi:DIP1322, tmr:Tmar_0918, thef:E1B22_08265, cdi:DIP0838, cdi:DIP2057, cdi:DIP0824, cdi:DIP1611, cdi:DIP0620, asac:ATHSA_0965, cdi:DIP1253, age:AA314_08926